AGORA2 Bacillus amyloliquefaciens TA208: Pyruvate metabolism
Organism: Bacillus amyloliquefaciens TA208
15 reactions and 22 genes.

- Aminoacetaldehyde + H2O + NAD+ <=> Glycine + 2 H+ + NADH in the cytosol. aldehyde dehydrogenase (aminoacetaldehyde, nad[c]) (EC 1.2.1.3), encoded by BAMTA208_RS03375 or BAMTA208_RS19370 or BAMTA208_RS07315.
- Acetaldehyde + CoA + NAD+ <=> Acetyl-CoA + H+ + NADH in the cytosol. acetaldehyde dehydrogenase (acetylating) (EC 1.2.1.10), no gene assigned.
- Acetyl-CoA + Carboxybiotin-carboxyl-carrier protein => Holocarboxylase (biotin covalent bound to Lys residue of apoC) + Malonyl-CoA in the cytosol. Acetyl-CoA:carbon-dioxide ligase (ADP-forming) (EC 6.4.1.2), encoded by (BAMTA208_RS11810 or BAMTA208_RS13800) and (BAMTA208_RS11810 or BAMTA208_RS13795).
- Acetyl-CoA + phosphate <=> Acetyl phosphate + CoA in the cytosol. phosphotransacetylase (EC 2.3.1.8), encoded by BAMTA208_RS18395.
- Acetate + ATP <=> Acetyl phosphate + ADP in the cytosol. acetate kinase (EC 2.7.2.1), encoded by BAMTA208_RS13875.
- Acetyl phosphate + H2O => Acetate + H+ + phosphate in the cytosol. acylphosphatase (2) (EC 3.6.1.7), encoded by BAMTA208_RS03525.
- CO2 + NADH + Succinyl-CoA => 2-Oxoglutarate + CoA + NAD+ in the cytosol. 2-Oxogluterate synthase (EC 1.2.4.2, 1.8.1.4, 2.3.1.61), encoded by BAMTA208_RS07280 or BAMTA208_RS07285.
- D-Glyceraldehyde + H+ + NADH <=> Glycerol + NAD+ in the cytosol. alcohol dehydrogenase (glycerol) (EC 1.1.1.1), encoded by BAMTA208_RS02575 or BAMTA208_RS02520 or BAMTA208_RS07540 or BAMTA208_RS08035.
- butanol + NAD+ <=> Butanal + H+ + NADH in the cytosol. alcohol dehydrogenase (butanol) (EC 1.1.1.-), encoded by (BAMTA208_RS15050 or BAMTA208_RS15045) and unknown gene.
- 2 Ferricytochrome c + L-lactate => 2 Ferrocytochrome C + 2 H+ + Pyruvate in the cytosol. L-Lactate dehydrogenase, irreversible, encoded by BAMTA208_RS07005 or BAMTA208_RS01470.
- H2O + Pyruvate + Ubiquinone-8 => Acetate + CO2 + Ubiquinol-8 in the cytosol. pyruvate oxidase (EC 1.2.2.2), encoded by BAMTA208_RS02065.
- L-lactate + Ubiquinone-8 => Pyruvate + Ubiquinol-8 in the cytosol. L-Lactate dehydrogenase (ubiquinone) (EC 1.1.2.3), encoded by BAMTA208_RS01470 or BAMTA208_RS07005.
- L-lactate + Menaquinone 8 => Menaquinol 8 + Pyruvate in the cytosol. L-Lactate dehydrogenase (menaquinone) (EC 1.1.2.3), encoded by BAMTA208_RS01470 or BAMTA208_RS07005.
- L-malate + NADP+ => CO2 + NADPH + Pyruvate in the cytosol. Malic Enzyme (NADP) (EC 1.1.1.40), encoded by BAMTA208_RS13810.
- Dihydroxyacetone phosphate => methylglyoxal + phosphate in the cytosol. Methylglyoxal Synthase (EC 4.2.3.3), encoded by BAMTA208_RS05725.

Genes: BAMTA208_RS03375, BAMTA208_RS19370, BAMTA208_RS07315, BAMTA208_RS11810, BAMTA208_RS13800, BAMTA208_RS13795, BAMTA208_RS13875, BAMTA208_RS03525, BAMTA208_RS07280, BAMTA208_RS07285, BAMTA208_RS02575, BAMTA208_RS02520, BAMTA208_RS07540, BAMTA208_RS08035, BAMTA208_RS15050, BAMTA208_RS15045, BAMTA208_RS07005, BAMTA208_RS01470, BAMTA208_RS13810, BAMTA208_RS05725, BAMTA208_RS02065, BAMTA208_RS18395